Cardiolipin Biosynthesis CL(18:2(9Z,12Z)/22:6(4Z,7Z,10Z,13Z,16Z,19Z)/18:2(9Z,12Z)/20:2(11Z,14Z)) (PW348530)

Organism: Mus musculus
Category: Metabolic
Propagated by homology from PW257569

Description
Cardiolipin (CL) is an important component of the inner mitochondrial membrane where it constitutes about 20% of the total lipid composition. It is essential for the optimal function of numerous enzymes that are involved in mitochondrial energy metabolism (Wikipedia). Cardiolipin biosynthesis occurs mainly in the mitochondria, but there also exists an alternative synthesis route for CDP-diacylglycerol that takes place in the endoplasmic reticulum. This second route may supplement this pathway. All membrane-localized enzymes are coloured dark green in the image. First, dihydroxyacetone phosphate (or glycerone phosphate) from glycolysis is used by the cytosolic enzyme glycerol-3-phosphate dehydrogenase [NAD(+)] to synthesize sn-glycerol 3-phosphate. Second, the mitochondrial outer membrane enzyme glycerol-3-phosphate acyltransferase esterifies an acyl-group to the sn-1 position of sn-glycerol 3-phosphate to form 1-acyl-sn-glycerol 3-phosphate (lysophosphatidic acid or LPA). Third, the enzyme 1-acyl-sn-glycerol-3-phosphate acyltransferase converts LPA into phosphatidic acid (PA or 1,2-diacyl-sn-glycerol 3-phosphate) by esterifying an acyl-group to the sn-2 position of the glycerol backbone. PA is then transferred to the inner mitochondrial membrane to continue cardiolipin synthesis. Fourth, magnesium-dependent phosphatidate cytidylyltransferase catalyzes the conversion of PA into CDP-diacylglycerol. Fifth, CDP-diacylglycerol--glycerol-3-phosphate 3-phosphatidyltransferase synthesizes phosphatidylglycerophosphate (PGP). Sixth, phosphatidylglycerophosphatase and protein-tyrosine phosphatase dephosphorylates PGP to form phosphatidylglycerol (PG). Last, cardiolipin synthase catalyzes the synthesis of cardiolipin by transferring a phosphatidyl group from a second CDP-diacylglycerol to PG. It requires a divalent metal cation cofactor.

Reactions among these elements
1. Dihydroxyacetone phosphate + NADH => Glycerol 3-phosphate + NAD; enzyme: Glycerol-3-phosphate dehydrogenase [NAD(+)], cytoplasmic (Gpd1)
2. Linoleoyl-CoA + Glycerol 3-phosphate => Coenzyme A + LysoPA(18:2(9Z,12Z)/0:0); enzyme: Glycerol-3-phosphate acyltransferase (Gpam), glycerol-3-phosphate acyltransferase
3. LysoPA(18:2(9Z,12Z)/0:0) + Docosahexaenoyl-CoA => PA(18:2(9Z,12Z)/22:6(4Z,7Z,10Z,13Z,16Z,19Z)) + Coenzyme A; enzyme: 1-Acyl-sn-glycerol-3-phosphate acyltransferase epsilon (Agpat5)
4. Cytidine triphosphate + PA(18:2(9Z,12Z)/22:6(4Z,7Z,10Z,13Z,16Z,19Z)) => Pyrophosphate + CDP-DG(18:2(9Z,12Z)/22:6(4Z,7Z,10Z,13Z,16Z,19Z)); enzyme: Phosphatidate cytidylyltransferase 2 (Cds2)
5. CDP-DG(18:2(9Z,12Z)/22:6(4Z,7Z,10Z,13Z,16Z,19Z)) + Glycerol 3-phosphate => PGP(18:2(9Z,12Z)/22:6(4Z,7Z,10Z,13Z,16Z,19Z)) + Cytidine monophosphate; enzyme: CDP-diacylglycerol--glycerol-3-phosphate 3-phosphatidyltransferase, mitochondrial (Pgs1)

Proteins
Glycerol-3-phosphate dehydrogenase [NAD(+)], cytoplasmic (Gpd1, P13707); Glycerol-3-phosphate dehydrogenase [NAD(+)], cytoplasmic (Gpd1, Q5DTS5); 1-Acyl-sn-glycerol-3-phosphate acyltransferase epsilon (Agpat5, Q9D1E8); 1-acyl-sn-glycerol-3-phosphate acyltransferase epsilon (Agpat5, Q8CGN6); Phosphatidate cytidylyltransferase 2 (Cds2, Q99L43); Phosphatidate cytidylyltransferase 2 (Cds2, Q6NSU1); CDP-diacylglycerol--glycerol-3-phosphate 3-phosphatidyltransferase, mitochondrial (Pgs1, Q8BHF7); CDP-diacylglycerol--glycerol-3-phosphate 3-phosphatidyltransferase, mitochondrial (Pgs1, Q8R4R7); Phosphatidylglycerophosphatase and protein-tyrosine phosphatase 1 (Ptpmt1, Q66GT5); Phosphatidylglycerophosphatase and protein-tyrosine phosphatase 1 (Ptpmt1, Q9D622); Glycerol-3-phosphate acyltransferase; Cardiolipin synthase

Genes in the diagram
Gpam, Crls1

Metabolites
CDP-DG(18:2(9Z,12Z)/22:6(4Z,7Z,10Z,13Z,16Z,19Z)); Coenzyme A; Cytidine monophosphate; Cytidine triphosphate; Dihydroxyacetone phosphate; Docosahexaenoyl-CoA; Glycerol 3-phosphate; Hydrogen Ion; Linoleoyl-CoA; LysoPA(18:2(9Z,12Z)/0:0); NAD; NADH; PA(18:2(9Z,12Z)/22:6(4Z,7Z,10Z,13Z,16Z,19Z)); PG(16:0/16:0); PGP(18:2(9Z,12Z)/22:6(4Z,7Z,10Z,13Z,16Z,19Z)); Phosphate; Pyrophosphate; Water